# Cardiolipin Biosynthesis CL(16:0/17:0/19:0/i-22:0) (SMP0664355)

Organism: Rattus norvegicus
Category: Metabolite Pathway / Metabolic
Propagated by homology from SMP0223845

## Summary
Cardiolipin (CL) is an important component of the inner mitochondrial membrane where it constitutes about 20% of the total lipid composition. It is essential for the optimal function of numerous enzymes that are involved in mitochondrial energy metabolism (Wikipedia). Cardiolipin biosynthesis occurs mainly in the mitochondria, but there also exists an alternative synthesis route for CDP-diacylglycerol that takes place in the endoplasmic reticulum. This second route may supplement this pathway. All membrane-localized enzymes are coloured dark green in the image. First, dihydroxyacetone phosphate (or glycerone phosphate) from glycolysis is used by the cytosolic enzyme glycerol-3-phosphate dehydrogenase [NAD(+)] to synthesize sn-glycerol 3-phosphate. Second, the mitochondrial outer membrane enzyme glycerol-3-phosphate acyltransferase esterifies an acyl-group to the sn-1 position of sn-glycerol 3-phosphate to form 1-acyl-sn-glycerol 3-phosphate (lysophosphatidic acid or LPA). Third, the enzyme 1-acyl-sn-glycerol-3-phosphate acyltransferase converts LPA into phosphatidic acid (PA or 1,2-diacyl-sn-glycerol 3-phosphate) by esterifying an acyl-group to the sn-2 position of the glycerol backbone. PA is then transferred to the inner mitochondrial membrane to continue cardiolipin synthesis. Fourth, magnesium-dependent phosphatidate cytidylyltransferase catalyzes the conversion of PA into CDP-diacylglycerol. Fifth, CDP-diacylglycerol--glycerol-3-phosphate 3-phosphatidyltransferase synthesizes phosphatidylglycerophosphate (PGP). Sixth, phosphatidylglycerophosphatase and protein-tyrosine phosphatase dephosphorylates PGP to form phosphatidylglycerol (PG). Last, cardiolipin synthase catalyzes the synthesis of cardiolipin by transferring a phosphatidyl group from a second CDP-diacylglycerol to PG. It requires a divalent metal cation cofactor.

## References
PMID 15057822, PMID 22673903, PMID 15489334, PMID 15632090